Starch and sucrose metabolism in Streptococcus agalactiae FSL S3 277
Subsystem of AGORA2 Streptococcus agalactiae FSL S3 277, a genome-scale metabolic model of Streptococcus agalactiae FSL S3 277, version 2.01. It holds 19 reactions and 12 genes.

- H2O + Sucrose 6-phosphate => D-Fructose + D-Glucose 6-phosphate in the cytosol. beta-fructofuranosidase (EC 3.2.1.26), no gene assigned.
- ADP alpha-D-glucoside(2-) => ADP + Glycogen + H+ in the cytosol. glycogen synthase (ADPGlc) (EC 2.4.1.21), encoded by SAG0021_RS116555.
- Glycogen + phosphate => D-Glucose 1-phosphate in the cytosol. glycogen phosphorylase, encoded by glgP or SAG0021_RS120890.
- 3-Phospho-D-glyceroyl phosphate + D-Glucose 1-phosphate => 3-Phospho-D-glycerate + Alpha-D-Glucose 1,6-bisphosphate in the cytosol. 3 phospho D glyceroyl phosphate alpha D glucose 1 phosphate 6 phosphotransferase, encoded by SAG0021_RS120660.
- 2 D-Glucose 1-phosphate + H+ => Alpha-D-Glucose 1,6-bisphosphate + D-glucose in the cytosol. D Glucose 1 phosphate D glucose 1 phosphate 6 phosphotransferase irreversible, encoded by WP_001062639.1.
- 2 Sucrose <=> 1F-beta-D-Fructosylsucrose + D-glucose in the cytosol. Sucrose:sucrose 1F-beta-D-fructosyltransferase, encoded by SAG0021_RS118945 or WP_000276180.1.
- maltopentaose + phosphate <=> D-Glucose 1-phosphate + Maltotetraose in the cytosol. Maltodextrin phosphorylase (maltopentaose) (EC 2.4.1.1), encoded by SAG0021_RS120890 or glgP.
- Maltohexaose + phosphate <=> D-Glucose 1-phosphate + maltopentaose in the cytosol. Maltodextrin phosphorylase (maltohexaose) (EC 2.4.1.1), encoded by SAG0021_RS120890 or glgP.
- maltoheptaose + phosphate <=> D-Glucose 1-phosphate + Maltohexaose in the cytosol. Maltodextrin phosphorylase (maltoheptaose) (EC 2.4.1.1), encoded by glgP or SAG0021_RS120890.
- Maltose + Maltohexaose => D-glucose + maltoheptaose in the cytosol. Amylomaltase (maltohexaose) (EC 2.4.1.25), encoded by SAG0021_RS120895.
- Maltose + maltopentaose => D-glucose + Maltohexaose in the cytosol. Amylomaltase (maltopentaose) (EC 2.4.1.25), encoded by SAG0021_RS120895.
- Maltose + Maltotetraose => D-glucose + maltopentaose in the cytosol. Amylomaltase (maltotetraose) (EC 2.4.1.25), encoded by SAG0021_RS120895.
- H2O + Maltose 6-phosphate => D-Glucose 6-phosphate + D-glucose in the cytosol. maltose-6-phosphate hydrolase (EC 3.2.1.122), no gene assigned.
- H2O + maltotriose => D-glucose + Maltose in the cytosol. Maltodextrin Glucosidase (Maltotriose) (EC 3.2.1.20), no gene assigned.
- Maltose + maltotriose => D-glucose + Maltotetraose in the cytosol. Amylomaltase (maltotriose) (EC 2.4.1.25), encoded by SAG0021_RS120895.
- Acetyl-CoA + Maltose <=> Acetyl-maltose + CoA in the cytosol. maltose O-acetyltransferase (EC 2.3.1.79), encoded by SAG0021_RS117150.
- 399 H2O + pullulan (n=1200 repeat units, alpha-1,4 and alph-1,6 bounds) => 400 maltotriose in the extracellular space. pullulane hydrolysis by alpha-1,6 pullulanase and alpha-amylase (EC 3.2.1.41), no gene assigned.
- H2O + alpha,alpha-Trehalose 6-phosphate => D-Glucose 6-phosphate + D-glucose in the cytosol. trehalose-6-phosphate hydrolase (EC 3.2.1.93), encoded by SAG0021_RS116005.
- H2O + Trehalose => 2 D-glucose in the cytosol. Alpha, Alpha-Trehalase (EC 3.2.1.28), encoded by SAG0021_RS114310 or WP_000966718.1.